Peptide metabolism in Escherichia coli KTE133
Subsystem of AGORA2 Escherichia coli KTE133, a genome-scale metabolic model of Escherichia coli KTE133, version 2.01. It holds 18 reactions and 10 genes.

reaction | equation | compartment | EC | gene rule | PMID
Hydrolysis of L-alanyl-L-aspartate | L-alanyl-L-aspartate + H2O <-> L-alanine + L-aspartate | cytosol | 3.4.11.23 | (WIW_RS21950 or WP_001018194.1) or WIW_RS01330 or WIW_RS10855 or WIW_RS18010 or WIW_RS21270 or WIW_RS18755 or (WP_000133524.1 or WIW_RS10265) or (WIW_RS00365 or WIW_RS18755) | -
Hydrolysis of L-alanyl-L-glutamine | L-alanyl-L-glutamine + H2O <-> L-alanine + L-glutamine | cytosol | 3.4.11.23 | (WP_001018194.1 or WIW_RS21950) or WIW_RS01330 or WIW_RS10855 or WIW_RS18010 or WIW_RS21270 or WIW_RS18755 or (WP_000133524.1 or WIW_RS10265) or (WIW_RS18755 or WIW_RS00365) | -
Hydrolysis of L-alanyl-L-glutamate | L-alanyl-L-glutamate + H2O <-> L-alanine + L-glutamate | cytosol | 3.4.11.23 | (WP_001018194.1 or WIW_RS21950) or WIW_RS01330 or WIW_RS10855 or WIW_RS18010 or WIW_RS21270 or WIW_RS18755 or (WP_000133524.1 or WIW_RS10265) or (WIW_RS18755 or WIW_RS00365) | -
Hydrolysis of L-alanylglycine | L-alanylglycine + H2O <-> L-alanine + Glycine | cytosol | 3.4.11.23 | (WIW_RS21950 or WP_001018194.1) or WIW_RS01330 or WIW_RS10855 or WIW_RS18010 or WIW_RS21270 or WIW_RS18755 or (WIW_RS10265 or WP_000133524.1) or (WIW_RS18755 or WIW_RS00365) | -
Hydrolysis of L-alanyl-L-histidine | L-alanyl-L-histidine + H2O <-> L-alanine + L-histidine | cytosol | 3.4.11.23 | (WIW_RS21950 or WP_001018194.1) or WIW_RS01330 or WIW_RS10855 or WIW_RS18010 or WIW_RS21270 or WIW_RS18755 or (WIW_RS10265 or WP_000133524.1) or (WIW_RS00365 or WIW_RS18755) | -
Hydrolysis of L-alanyl-L-leucine | L-alanyl-L-leucine + H2O <-> L-alanine + L-leucine | cytosol | 3.4.11.23 | (WIW_RS21950 or WP_001018194.1) or WIW_RS01330 or WIW_RS10855 or WIW_RS18010 or WIW_RS21270 or WIW_RS18755 or (WP_000133524.1 or WIW_RS10265) or (WIW_RS00365 or WIW_RS18755) | -
Hydrolysis of L-alanyl-L-threonine | L-alanyl-L-threonine + H2O <-> L-alanine + L-threonine | cytosol | 3.4.11.23 | (WIW_RS21950 or WP_001018194.1) or WIW_RS01330 or WIW_RS10855 or WIW_RS18010 or WIW_RS21270 or WIW_RS18755 or (WIW_RS10265 or WP_000133524.1) or (WIW_RS18755 or WIW_RS00365) | -
Hydrolysis of L-methionyl-L-alanine | H2O + L-methionyl-L-alanine <-> L-alanine + L-methionine | cytosol | 3.4.11.23 | (WP_001018194.1 or WIW_RS21950) or WIW_RS01330 or WIW_RS10855 or WIW_RS18010 or WIW_RS21270 or WIW_RS18755 or (WP_000133524.1 or WIW_RS10265) or (WIW_RS00365 or WIW_RS18755) | -
Hydrolysis of Glycyl-L-methionine | Glycyl-L-methionine + H2O <-> Glycine + L-methionine | cytosol | 3.4.11.23 | (WP_001018194.1 or WIW_RS21950) or WIW_RS01330 or WIW_RS10855 or WIW_RS18010 or WIW_RS21270 or WIW_RS18755 or (WIW_RS10265 or WP_000133524.1) or (WIW_RS18755 or WIW_RS00365) | -
Hydrolysis of Glycyl-L-asparagine | Glycyl-L-asparagine + H2O <-> L-asparagine + Glycine | cytosol | 3.4.11.23 | (WIW_RS21950 or WP_001018194.1) or WIW_RS01330 or WIW_RS10855 or WIW_RS18010 or WIW_RS21270 or WIW_RS18755 or (WIW_RS10265 or WP_000133524.1) or (WIW_RS18755 or WIW_RS00365) | -
Hydrolysis of Glycyl-L-aspartate | Glycyl-L-aspartate + H2O <-> L-aspartate + Glycine | cytosol | 3.4.11.23 | (WIW_RS21950 or WP_001018194.1) or WIW_RS01330 or WIW_RS10855 or WIW_RS18010 or WIW_RS21270 or WIW_RS18755 or (WIW_RS10265 or WP_000133524.1) or (WIW_RS18755 or WIW_RS00365) | -
Hydrolysis of Glycyl-L-glutamine | Glycyl-L-glutamine + H2O <-> L-glutamine + Glycine | cytosol | 3.4.11.23 | (WIW_RS21950 or WP_001018194.1) or WIW_RS01330 or WIW_RS10855 or WIW_RS18010 or WIW_RS21270 or WIW_RS18755 or (WIW_RS10265 or WP_000133524.1) or (WIW_RS18755 or WIW_RS00365) | -
Hydrolysis of Glycyl-L-glutamate | Glycyl-L-glutamate + H2O <-> L-glutamate + Glycine | cytosol | 3.4.11.23 | (WP_001018194.1 or WIW_RS21950) or WIW_RS01330 or WIW_RS10855 or WIW_RS18010 or WIW_RS21270 or WIW_RS18755 or (WIW_RS10265 or WP_000133524.1) or (WIW_RS00365 or WIW_RS18755) | -
Hydrolysis of Glycylleucine | Glycylleucine + H2O <-> Glycine + L-leucine | cytosol | 3.4.11.2 | (WIW_RS21950 or WP_001018194.1) or WIW_RS01330 or WIW_RS10855 or WIW_RS18010 or WIW_RS21270 or WIW_RS18755 or (WIW_RS10265 or WP_000133524.1) or (WIW_RS18755 or WIW_RS00365) | -
Hydrolysis of Glycylphenylalanine | Glycylphenylalanine + H2O <-> Glycine + L-phenylalanine | cytosol | 3.4.11.2 | (WP_001018194.1 or WIW_RS21950) or WIW_RS01330 or WIW_RS10855 or WIW_RS18010 or WIW_RS21270 or WIW_RS18755 or (WIW_RS10265 or WP_000133524.1) or (WIW_RS00365 or WIW_RS18755) | -
Hydrolysis of Prolylglycine | Glycylproline + H2O <-> Glycine + L-proline | cytosol | 3.4.13.18 | (WP_001018194.1 or WIW_RS21950) or WIW_RS01330 or WIW_RS10855 or WIW_RS18010 or WIW_RS21270 or WIW_RS18755 or (WIW_RS10265 or WP_000133524.1) or (WIW_RS18755 or WIW_RS00365) | -
Hydrolysis of Glycyl-L-tyrosine | Glycyl-L-tyrosine + H2O <-> Glycine + L-tyrosine | cytosol | 3.4.11.23 | (WP_001018194.1 or WIW_RS21950) or WIW_RS01330 or WIW_RS10855 or WIW_RS18010 or WIW_RS21270 or WIW_RS18755 or (WP_000133524.1 or WIW_RS10265) or (WIW_RS18755 or WIW_RS00365) | -
Gly-Cys aminopeptidase | Gly-Cys + H2O -> L-cysteine + Glycine | cytosol | - | (WP_001018194.1 or WIW_RS21950) or WIW_RS01330 or WIW_RS10855 or WIW_RS18010 or WIW_RS21270 or WIW_RS18755 or (WIW_RS10265 or WP_000133524.1) or (WIW_RS00365 or WIW_RS18755) | -